A KEGG organism pathway
Organism: Streptococcus pneumoniae TIGR4 (virulent serotype 4) (Prokaryotes > Bacteria > Bacilli > Streptococcus)
The steps and any description are KEGG's general ones. This genome's genes are matched to them by orthology.

[Reactions]
  L-Glutamate <=> Ammonia + 2-Oxoglutarate. L-Glutamate + NADP+ + H2O <=> 2-Oxoglutarate + Ammonia + NADPH + H+ (R00248, EC 1.4.1.4). Catalysed by glutamate dehydrogenase (NADP+): gdhA (SP_1306).
  L-Glutamate => L-Glutamine. ATP + L-Glutamate + Ammonia <=> ADP + Orthophosphate + L-Glutamine (R00253, EC 6.3.1.2). Catalysed by glutamine synthetase: glnA (SP_0502).
  L-Glutamine => Ammonia + L-Glutamate. L-Glutamine + H2O <=> L-Glutamate + Ammonia (R00256, EC 6.3.5.5). Catalysed by carbamoyl-phosphate synthase large subunit: carB (SP_1275); carbamoyl-phosphate synthase small subunit: carA (SP_1276).
  L-Glutamine => Carbamoyl phosphate. 2 ATP + L-Glutamine + HCO3- + H2O <=> 2 ADP + Orthophosphate + L-Glutamate + Carbamoyl phosphate (R00575, EC 6.3.5.5). Catalysed by carbamoyl-phosphate synthase large subunit: carB; carbamoyl-phosphate synthase small subunit: carA.
  L-Glutamine => D-Glucosamine 6-phosphate. L-Glutamine + D-Fructose 6-phosphate <=> L-Glutamate + D-Glucosamine 6-phosphate (R00768, EC 2.6.1.16). Catalysed by glutamine---fructose-6-phosphate transaminase (isomerizing): glmS (SP_0266).
  L-Glutamine => 5-Phosphoribosylamine. 5-Phosphoribosylamine + Diphosphate + L-Glutamate <=> L-Glutamine + 5-Phospho-alpha-D-ribose 1-diphosphate + H2O (R01072, EC 2.4.2.14). Catalysed by amidophosphoribosyltransferase: purF (SP_0046).
  L-Alanine <=> Pyruvate. L-Alanine + 2-Oxoglutarate <=> Pyruvate + L-Glutamate (R00258, EC 2.6.1.2). Catalysed by alanine-synthesizing transaminase: SP_1994.
  L-Aspartate => L-Asparagine. ATP + L-Aspartate + Ammonia <=> AMP + Diphosphate + L-Asparagine (R00483, EC 6.3.1.1). Catalysed by aspartate--ammonia ligase: asnA (SP_1970).
  L-Asparagine => L-Aspartate. L-Asparagine + H2O <=> L-Aspartate + Ammonia (R00485, EC 3.5.1.1). Catalysed by L-asparaginase: SP_1998.
  L-Asparagine => 2-Oxosuccinamate. L-Asparagine + 2-Oxo acid <=> 2-Oxosuccinamate + L-Amino acid (R01346, EC 2.6.1.14). Catalysed by asparagine---oxo-acid transaminase: aspC (SP_1544).
  L-Aspartate => N6-(1,2-Dicarboxyethyl)-AMP. GTP + IMP + L-Aspartate <=> GDP + Orthophosphate + N6-(1,2-Dicarboxyethyl)-AMP (R01135, EC 6.3.4.4). Catalysed by adenylosuccinate synthase: purA (SP_0019).
  N6-(1,2-Dicarboxyethyl)-AMP => Fumarate. N6-(1,2-Dicarboxyethyl)-AMP <=> Fumarate + AMP (R01083, EC 4.3.2.2). Catalysed by adenylosuccinate lyase: purB (SP_0056).
  L-Aspartate => N-Carbamoyl-L-aspartate. Carbamoyl phosphate + L-Aspartate <=> Orthophosphate + N-Carbamoyl-L-aspartate (R01397, EC 2.1.3.2). Catalysed by aspartate carbamoyltransferase catalytic subunit: pyrB (SP_1277).

The pathway described above: Alanine, aspartate and glutamate metabolism - Streptococcus pneumoniae TIGR4 (virulent serotype 4)
KEGG pathway spn00250
Class: Metabolism > Amino acid metabolism
